Pathway: Acarbose and validamycin biosynthesis - Paenarthrobacter sp. R1
KEGG pathway phrz00525
Organism: Paenarthrobacter sp. R1 (Prokaryotes > Bacteria > Actinomycetota > Paenarthrobacter)
Derived from the reference map by orthology, which does not show that the pathway is active here.
Only part of this genome's gene assignments is listed here.
Class: Metabolism > Biosynthesis of other secondary metabolites

[Reactions]
D-Glucose 1-phosphate => dTDP-glucose. dTTP + D-Glucose 1-phosphate <=> Diphosphate + dTDP-glucose (R02328, EC 2.7.7.24). Catalysed by glucose-1-phosphate thymidylyltransferase: rfbA (QN084_22235).
dTDP-glucose => dTDP-4-oxo-6-deoxy-D-glucose. dTDP-glucose <=> dTDP-4-oxo-6-deoxy-D-glucose + H2O (R06513, EC 4.2.1.46). Catalysed by dTDP-glucose 4,6-dehydratase: rfbB (QN084_22230).
